One subsystem of AGORA2 Staphylococcus aureus M0029, a genome-scale metabolic model of Staphylococcus aureus M0029, version 2.01: 12 reactions and 9 genes.

reaction | equation | compartment | EC | gene rule | PMID
4-amino-5-hydroxymethyl-2-methylpyrimidine synthetase | 5-amino-1-(5-phospho-D-ribosyl)imidazole + H2O => 4-Amino-5-hydroxymethyl-2-methylpyrimidine + glycolaldehyde + 0.5 O2 + phosphate | cytosol | - | - | -
hydroxymethylpyrimidine kinase (ATP) | 4-Amino-5-hydroxymethyl-2-methylpyrimidine + ATP => 4-Amino-2-methyl-5-phosphomethylpyrimidine + ADP + H+ | cytosol | 2.7.1.49 | SWE_RS11845 | -
phosphomethylpyrimidine kinase | 4-Amino-2-methyl-5-phosphomethylpyrimidine + ATP => 2-Methyl-4-amino-5-hydroxymethylpyrimidine diphosphate + ADP | cytosol | 2.7.4.7 | 1157005.3.1525_18.peg | -
thiamine-phosphate diphosphorylase | 2-Methyl-4-amino-5-hydroxymethylpyrimidine diphosphate + 4-Methyl-5-(2-phosphoethyl)-thiazole + H+ => Diphosphate + Thiamin monophosphate | cytosol | 2.5.1.3 | SWE_RS11835 | -
Thiamin Phosphatase | H2O + Thiamin monophosphate => phosphate + Thiamin | cytosol | 3.1.3.1, 3.1.3.100, 3.1.3.2 | - | -
Thiamin Pyrophosphokinase (Ec 2.7.6.2) | ATP + Thiamin => AMP + H+ + Thiamine diphosphate | cytosol | 2.7.6.2 | SWE_RS07505 | -
thiaminase | H2O + Thiamin => 4-Amino-5-hydroxymethyl-2-methylpyrimidine + 4-Methyl-5-(2-hydroxyethyl)-thiazole + H+ | cytosol | 3.5.99.2 | SWE_RS11850 | -
hydroxyethylthiazole kinase | 4-Methyl-5-(2-hydroxyethyl)-thiazole + ATP => 4-Methyl-5-(2-phosphoethyl)-thiazole + ADP + H+ | cytosol | 2.7.1.50 | SWE_RS11840 | -
Thiamine-phosphate diphosphorylase | 2-Methyl-4-amino-5-hydroxymethylpyrimidine diphosphate + 4-Methyl-5-[2-(phosphonooxy)ethyl]-1,3-thiazole-2-carboxylate + 2 H+ <=> CO2 + Diphosphate + Thiamin monophosphate | cytosol | - | 1157005.3.1523_5.peg | -
4-amino-2-methyl-5-phosphomethylpyrimidine synthetase | 5-amino-1-(5-phospho-D-ribosyl)imidazole + H2O + NAD+ => 4-Amino-2-methyl-5-phosphomethylpyrimidine + 2 Formate + 3 H+ + NADH | cytosol | - | - | -
tRNA uracil 4-sulfurtransferase | Adenylyl-[ThiS protein] + S-sulfanylcysteine-[IscS protein] + NADPH <=> AMP + HS-[IscS protein] + NADP+ + Thiocarboxy-[ThiS protein] | cytosol | - | 1157005.3.1166_21.peg | -
thiazole phosphate synthesis | ATP + L-cysteine + 1-deoxy-D-xylulose 5-phosphate + L-tyrosine => 4-Hydroxy-benzyl alcohol + 4-Methyl-5-(2-phosphoethyl)-thiazole + L-alanine + AMP + CO2 + H2O + H+ + Diphosphate | cytosol | - | unknown genes and SWE_RS09460 and unknown gene | -

Subsystem: Thiamine metabolism